A KEGG organism pathway
Organism: Tardibacter chloracetimidivorans (Prokaryotes > Bacteria > Alphaproteobacteria > Tardibacter) (part 6 of 7)
Genes are placed on KEGG's reference pathway by orthology. The organism may not use every step.

Further reactions
  4-Hydroxyphenylacetaldehyde <=> 4-Hydroxyphenylacetate. 4-Hydroxyphenylacetaldehyde + NAD+ + H2O <=> 4-Hydroxyphenylacetate + NADH + H+ (R02695, EC 1.2.1.39). Catalysed by phenylacetaldehyde dehydrogenase: BSL82_04275, BSL82_11050.
  D-Fructose 6-phosphate <=> D-Fructose 1,6-bisphosphate. Diphosphate + D-Fructose 6-phosphate <=> Orthophosphate + D-Fructose 1,6-bisphosphate (R00764, EC 2.7.1.90). Catalysed by ATP-dependent phosphofructokinase / diphosphate-dependent phosphofructokinase: BSL82_14980.
  GTP <=> GMP. GTP + H2O <=> GMP + Diphosphate (R00426, EC 3.6.1.9). Catalysed by nucleoside triphosphate diphosphatase: BSL82_06175.
  Guanosine 3'-diphosphate 5'-triphosphate <=> Guanosine 3',5'-bis(diphosphate). Guanosine 3'-diphosphate 5'-triphosphate + H2O <=> Guanosine 3',5'-bis(diphosphate) + Orthophosphate (R03409, EC 3.6.1.11, 3.6.1.40). Catalysed by exopolyphosphatase / guanosine-5'-triphosphate,3'-diphosphate pyrophosphatase: BSL82_01925, BSL82_02905.
  3',5'-Cyclic GMP <=> GMP. 3',5'-Cyclic GMP + H2O <=> GMP (R01234, EC 3.1.4.17). Catalysed by 3',5'-cyclic-nucleotide phosphodiesterase: BSL82_09405, BSL82_15800.
  Xanthosine 5'-phosphate <=> Xanthosine. Xanthosine 5'-phosphate + H2O <=> Xanthosine + Orthophosphate (R02719, EC 3.1.3.5). Catalysed by 5'/3'-nucleotidase: BSL82_14440.
  dGTP <=> dGMP. dGTP + H2O <=> dGMP + Diphosphate (R01855, EC 3.6.1.-). Catalysed by XTP/dITP diphosphohydrolase: BSL82_08940.
  dGTP <=> Deoxyguanosine. dGTP + H2O <=> Deoxyguanosine + Triphosphate (R01856, EC 3.1.5.1). Catalysed by dGTPase: BSL82_08150.
  Deoxyguanosine <=> dGMP. dGMP + H2O <=> Deoxyguanosine + Orthophosphate (R01968, EC 3.1.3.5). Catalysed by 5'/3'-nucleotidase: BSL82_14440.
  Dihydrofolate <=> Folate. Dihydrofolate + NAD+ <=> Folate + NADH + H+ (R02235, EC 1.5.1.3). Catalysed by dihydrofolate reductase: BSL82_12555.
  Folate <=> Tetrahydrofolate. Tetrahydrofolate + 2 NAD+ <=> Folate + 2 NADH + 2 H+ (R00937, EC 1.5.1.3). Catalysed by dihydrofolate reductase: BSL82_12555.
  Folinic acid <=> 5,10-Methenyltetrahydrofolate. ATP + Folinic acid + H+ <=> ADP + Orthophosphate + 5,10-Methenyltetrahydrofolate (R02301, EC 6.3.3.2). Catalysed by 5-formyltetrahydrofolate cyclo-ligase: BSL82_01860.
  Tetrahydrofolate <=> 10-Formyltetrahydrofolate. L-Methionyl-tRNA + 10-Formyltetrahydrofolate <=> Tetrahydrofolate + N-Formylmethionyl-tRNA (R03940, EC 2.1.2.9). Catalysed by methionyl-tRNA formyltransferase: BSL82_03135.
  Tetrahydrofolate <=> 5,10-Methenyltetrahydrofolate. 5'-Phosphoribosylglycinamide + 5,10-Methenyltetrahydrofolate + H2O <=> 5'-Phosphoribosyl-N-formylglycinamide + Tetrahydrofolate (R04326, EC 2.1.2.2). Catalysed by phosphoribosylglycinamide formyltransferase 1: BSL82_01950.
  Folate <=> Tetrahydrofolate. Tetrahydrofolate + 2 NADP+ <=> Folate + 2 NADPH + 2 H+ (R00940, EC 1.5.1.3). Catalysed by dihydrofolate reductase: BSL82_12555.
  Dihydrofolate <=> Folate. Dihydrofolate + NADP+ <=> Folate + NADPH + H+ (R02236, EC 1.5.1.3). Catalysed by dihydrofolate reductase: BSL82_12555.
  L-Methionine <=> Methanethiol. O-Acetyl-L-homoserine + Methanethiol <=> L-Methionine + Acetate (R00651, EC 2.5.1.49). Catalysed by O-acetylhomoserine (thiol)-lyase: BSL82_04055.
  AMP <=> Adenine. AMP + H2O <=> Adenine + D-Ribose 5-phosphate (R00182, EC 3.2.2.4). Catalysed by AMP nucleosidase: BSL82_12465.
  Adenosine <=> Adenine. Adenosine + Orthophosphate <=> Adenine + alpha-D-Ribose 1-phosphate (R01561, EC 2.4.2.1). Catalysed by purine-nucleoside/S-methyl-5'-thioadenosine phosphorylase / adenosine deaminase: BSL82_16240.
  AMP <=> Adenine. AMP + Diphosphate <=> Adenine + 5-Phospho-alpha-D-ribose 1-diphosphate (R00190, EC 2.4.2.7). Catalysed by adenine phosphoribosyltransferase: BSL82_06535.
  ATP <=> AMP. ATP + H2O <=> AMP + Diphosphate (R00087, EC 3.6.1.9). Catalysed by nucleoside triphosphate diphosphatase: BSL82_06175.
  3',5'-Cyclic AMP <=> AMP. 3',5'-Cyclic AMP + H2O <=> AMP (R00191, EC 3.1.4.17). Catalysed by 3',5'-cyclic-nucleotide phosphodiesterase: BSL82_09405, BSL82_15800.
  dADP <=> dAMP. ATP + dAMP <=> ADP + dADP (R01547, EC 2.7.4.3). Catalysed by adenylate kinase: BSL82_17015.
  dAMP <=> Deoxyadenosine. dAMP + H2O <=> Deoxyadenosine + Orthophosphate (R02088, EC 3.1.3.5). Catalysed by 5'/3'-nucleotidase: BSL82_14440.
  Methanethiol <=> Dimethyl sulfide. S-Adenosyl-L-methionine + Methanethiol <=> S-Adenosyl-L-homocysteine + Dimethyl sulfide (R11546, EC 2.1.1.334). Catalysed by methanethiol S-methyltransferase: BSL82_06745, BSL82_19500.
  L-Methionine <=> Methanethiol. L-Methionine + H2O <=> Methanethiol + Ammonia + 2-Oxobutanoate (R00654, EC 4.4.1.11). Catalysed by methionine-gamma-lyase: BSL82_07730.
  Cob(I)yrinate a,c diamide <=> Adenosyl cobyrinate a,c diamide. Cob(I)yrinate a,c diamide + ATP <=> Adenosyl cobyrinate a,c diamide + Triphosphate (R05220, EC 2.5.1.17). Catalysed by cob(I)alamin adenosyltransferase: BSL82_14520.
  1-(5'-Phosphoribosyl)-5-amino-4-imidazolecarboxamide <=> 5-Amino-4-imidazolecarboxyamide. 1-(5'-Phosphoribosyl)-5-amino-4-imidazolecarboxamide + Diphosphate <=> 5-Amino-4-imidazolecarboxyamide + 5-Phospho-alpha-D-ribose 1-diphosphate (R04378, EC 2.4.2.7). Catalysed by adenine phosphoribosyltransferase: BSL82_06535.
  Dimethylallyl diphosphate <=> tRNA containing 6-isopentenyladenosine. Dimethylallyl diphosphate + tRNA adenine <=> Diphosphate + tRNA containing 6-isopentenyladenosine (R01122, EC 2.5.1.75). Catalysed by tRNA dimethylallyltransferase: BSL82_04030.
  3-Methyl-2-oxobutanoic acid <=> L-Valine. L-Valine + H2O + NAD+ <=> 3-Methyl-2-oxobutanoic acid + Ammonia + NADH + H+ (R01434, EC 1.4.1.9). Catalysed by leucine dehydrogenase: BSL82_12685.
  3-Methyl-2-oxobutanoic acid <=> [Dihydrolipoyllysine-residue (2-methylpropanoyl)transferase] S-(2-methylpropanoyl)dihydrolipoyllysine. 3-Methyl-2-oxobutanoic acid + Enzyme N6-(lipoyl)lysine <=> [Dihydrolipoyllysine-residue (2-methylpropanoyl)transferase] S-(2-methylpropanoyl)dihydrolipoyllysine + CO2 (R01701, EC 1.2.4.4). Catalysed by 2-oxoisovalerate dehydrogenase E1 component subunit alpha: BSL82_05300, BSL82_11190; 2-oxoisovalerate dehydrogenase E1 component subunit beta: BSL82_05295, BSL82_11185.
  2-Oxobutanoate <=> 2-(alpha-Hydroxypropyl)thiamine diphosphate. 2-Oxobutanoate + Thiamin diphosphate <=> 2-(alpha-Hydroxypropyl)thiamine diphosphate + CO2 (R10996, EC 1.2.4.4). Catalysed by 2-oxoisovalerate dehydrogenase E1 component subunit alpha: BSL82_05300, BSL82_11190; 2-oxoisovalerate dehydrogenase E1 component subunit beta: BSL82_05295, BSL82_11185.
  2-(alpha-Hydroxypropyl)thiamine diphosphate <=> Enzyme N6-(S-propyldihydrolipoyl)lysine. 2-(alpha-Hydroxypropyl)thiamine diphosphate + Enzyme N6-(lipoyl)lysine <=> Enzyme N6-(S-propyldihydrolipoyl)lysine + Thiamin diphosphate (R10997, EC 1.2.4.4). Catalysed by 2-oxoisovalerate dehydrogenase E1 component subunit alpha: BSL82_05300, BSL82_11190; 2-oxoisovalerate dehydrogenase E1 component subunit beta: BSL82_05295, BSL82_11185.
  (S)-3-Methyl-2-oxopentanoic acid <=> L-Isoleucine. L-Isoleucine + NAD+ + H2O <=> (S)-3-Methyl-2-oxopentanoic acid + Ammonia + NADH + H+ (R02196, EC 1.4.1.9). Catalysed by leucine dehydrogenase: BSL82_12685.
  (S)-3-Methyl-2-oxopentanoic acid <=> [Dihydrolipoyllysine-residue (2-methylpropanoyl)transferase] S-(2-methylbutanoyl)dihydrolipoyllysine. (S)-3-Methyl-2-oxopentanoic acid + Enzyme N6-(lipoyl)lysine <=> [Dihydrolipoyllysine-residue (2-methylpropanoyl)transferase] S-(2-methylbutanoyl)dihydrolipoyllysine + CO2 (R04225, EC 1.2.4.4). Catalysed by 2-oxoisovalerate dehydrogenase E1 component subunit alpha: BSL82_05300, BSL82_11190; 2-oxoisovalerate dehydrogenase E1 component subunit beta: BSL82_05295, BSL82_11185.
  (S)-2-Methylbutanoyl-CoA <=> [Dihydrolipoyllysine-residue (2-methylpropanoyl)transferase] S-(2-methylbutanoyl)dihydrolipoyllysine. (S)-2-Methylbutanoyl-CoA + Enzyme N6-(dihydrolipoyl)lysine <=> CoA + [Dihydrolipoyllysine-residue (2-methylpropanoyl)transferase] S-(2-methylbutanoyl)dihydrolipoyllysine (R03174, EC 2.3.1.168). Catalysed by 2-oxoisovalerate dehydrogenase E2 component (dihydrolipoyl transacylase): BSL82_05290, BSL82_11180.
  D-Fructose <=> D-Fructose 6-phosphate. ATP + D-Fructose <=> ADP + D-Fructose 6-phosphate (R00760, EC 2.7.1.4). Catalysed by fructokinase: BSL82_12370.
  D-Fructose 1-phosphate <=> Glycerone phosphate. D-Fructose 1-phosphate <=> Glycerone phosphate + D-Glyceraldehyde (R02568, EC 4.1.2.13). Catalysed by fructose-bisphosphate aldolase, class I: BSL82_01825.
  beta-D-Glucose <=> beta-D-Glucose 6-phosphate. ATP + beta-D-Glucose <=> ADP + beta-D-Glucose 6-phosphate (R01600, EC 2.7.1.2). Catalysed by glucokinase: BSL82_09305.
  CTP <=> CMP. CTP + H2O <=> CMP + Diphosphate (R00515, EC 3.6.1.9, 3.6.1.-). Catalysed by nucleoside triphosphate diphosphatase: BSL82_06175; nucleoside triphosphate pyrophosphatase: BSL82_12390, BSL82_12810.
  CMP <=> Cytidine. CMP + H2O <=> Cytidine + Orthophosphate (R00511, EC 3.1.3.5). Catalysed by 5'/3'-nucleotidase: BSL82_14440.
  CDP <=> CMP. ATP + CMP <=> ADP + CDP (R00512, EC 2.7.4.25). Catalysed by CMP/dCMP kinase: BSL82_15555.
  dCTP <=> dUTP. dCTP + H2O <=> dUTP + Ammonia (R02325, EC 3.5.4.13). Catalysed by dCTP deaminase: BSL82_12105.
  dUDP <=> dUMP. ATP + dUMP <=> ADP + dUDP (R02098, EC 2.7.4.9). Catalysed by dTMP kinase: BSL82_01500.
  (S)-5-Amino-3-oxohexanoic acid <=> L-3-Aminobutyryl-CoA. (S)-5-Amino-3-oxohexanoic acid + Acetyl-CoA <=> L-3-Aminobutyryl-CoA + Acetoacetate (R10564, EC 2.3.1.247). Catalysed by 3-keto-5-aminohexanoate cleavage enzyme: BSL82_10865.
  L-Serine <=> 5,10-Methylenetetrahydromethanopterin. L-Serine + 5,6,7,8-Tetrahydromethanopterin <=> 5,10-Methylenetetrahydromethanopterin + Glycine + H2O (R09099, EC 2.1.2.1). Catalysed by glycine hydroxymethyltransferase: glyA.
  N-Acetyl-D-glucosamine <=> N-Acetyl-alpha-D-glucosamine 1-phosphate. N-Acetyl-D-glucosamine + ATP <=> N-Acetyl-alpha-D-glucosamine 1-phosphate + ADP (R08968, EC 2.7.1.162, 2.7.1.-). Catalysed by N-acetylmuramate 1-kinase: BSL82_16845.
  Chitobiose <=> N-Acetyl-D-glucosamine. Chitobiose + H2O <=> 2 N-Acetyl-D-glucosamine (R00022, EC 3.2.1.52). Catalysed by beta-N-acetylhexosaminidase: BSL82_08135.
  Uroporphyrinogen I <=> Coproporphyrinogen I. Uroporphyrinogen I <=> Coproporphyrinogen I + 4 CO2 (R04972, EC 4.1.1.37). Catalysed by uroporphyrinogen decarboxylase: BSL82_12820.
  Heme <=> Heme O. Heme + H2O + trans,trans-Farnesyl diphosphate <=> Heme O + Diphosphate (R07411, EC 2.5.1.141). Catalysed by heme o synthase: BSL82_09870.
  Heme O <=> Heme A. Heme O + H2O + 2 Acceptor <=> Heme A + 2 Reduced acceptor (R07412, EC 1.17.99.9). Catalysed by heme a synthase: BSL82_00790.
  Hydroxyproline <=> L-1-Pyrroline-3-hydroxy-5-carboxylate. Hydroxyproline + NAD+ <=> L-1-Pyrroline-3-hydroxy-5-carboxylate + NADH + H+ (R03291, EC 1.5.1.2). Catalysed by pyrroline-5-carboxylate reductase: BSL82_00840.
  Hydroxyproline <=> L-1-Pyrroline-3-hydroxy-5-carboxylate. Hydroxyproline + NADP+ <=> L-1-Pyrroline-3-hydroxy-5-carboxylate + NADPH + H+ (R03293, EC 1.5.1.2). Catalysed by pyrroline-5-carboxylate reductase: BSL82_00840.
  UMP <=> UTP. UTP + H2O <=> UMP + Diphosphate (R00662, EC 3.6.1.9, 3.6.1.-). Catalysed by nucleoside triphosphate diphosphatase: BSL82_06175; nucleoside triphosphate pyrophosphatase: BSL82_12390, BSL82_12810.
  UMP <=> Uridine. UMP + H2O <=> Uridine + Orthophosphate (R00963, EC 3.1.3.5). Catalysed by 5'/3'-nucleotidase: BSL82_14440.
  Riboflavin <=> FMN. FMN + H2O <=> Riboflavin + Orthophosphate (R00548, EC 3.1.3.102). Catalysed by FMN hydrolase / 5-amino-6-(5-phospho-D-ribitylamino)uracil phosphatase: BSL82_01575.
  Thiamin diphosphate <=> Thiamin triphosphate. Thiamin diphosphate + ADP <=> Thiamin triphosphate + AMP (R11319, EC 2.7.4.3). Catalysed by adenylate kinase: BSL82_17015.
  Inositol 1-phosphate <=> myo-Inositol. Inositol 1-phosphate + H2O <=> myo-Inositol + Orthophosphate (R01185, EC 3.1.3.25). Catalysed by myo-inositol-1(or 4)-monophosphatase: BSL82_01805, BSL82_12610.
  Menaquinone <=> Menaquinol. Menaquinone + H+ + NADH <=> Menaquinol + NAD+ (R02964, EC 1.6.5.2). Catalysed by NAD(P)H dehydrogenase (quinone): BSL82_04065; NAD(P)H dehydrogenase (quinone): BSL82_10415.
  2-Polyprenyl-6-methoxyphenol <=> 2-Polyprenyl-6-methoxy-1,4-benzoquinone. 2-Polyprenyl-6-methoxyphenol + Oxygen <=> 2-Polyprenyl-6-methoxy-1,4-benzoquinone + H2O (R08773, EC 1.14.13.-). Catalysed by 2-octaprenyl-6-methoxyphenol hydroxylase: BSL82_14100.
  2-Polyprenyl-6-methoxy-1,4-benzoquinone <=> 2-Polyprenyl-3-methyl-6-methoxy-1,4-benzoquinone. 2-Polyprenyl-6-methoxy-1,4-benzoquinone + S-Adenosyl-L-methionine <=> 2-Polyprenyl-3-methyl-6-methoxy-1,4-benzoquinone + S-Adenosyl-L-homocysteine (R08774). Catalysed by demethylmenaquinone methyltransferase / 2-methoxy-6-polyprenyl-1,4-benzoquinol methylase: ubiE.
  Links Ubiquinol and Ubiquinone. 2 Ubiquinol + Oxygen + 4 H+ <=> 2 Ubiquinone + 2 H2O + 4 H+ (R11325, EC 7.1.1.7). Catalysed by cytochrome bd ubiquinol oxidase subunit I: BSL82_12315; cytochrome bd ubiquinol oxidase subunit II: BSL82_12320.
  meso-2,6-Diaminoheptanedioate <=> UDP-N-acetylmuramoyl-L-alanyl-gamma-D-glutamyl-meso-2,6-diaminopimelate. ATP + UDP-N-acetylmuramoyl-L-alanyl-D-glutamate + meso-2,6-Diaminoheptanedioate <=> ADP + Orthophosphate + UDP-N-acetylmuramoyl-L-alanyl-gamma-D-glutamyl-meso-2,6-diaminopimelate (R02788, EC 6.3.2.13). Catalysed by UDP-N-acetylmuramoyl-L-alanyl-D-glutamate--2,6-diaminopimelate ligase: BSL82_08220.
  UDP-N-acetylmuramoyl-L-alanyl-gamma-D-glutamyl-meso-2,6-diaminopimelate <=> UDP-N-acetylmuramoyl-L-alanyl-D-glutamyl-6-carboxy-L-lysyl-D-alanyl-D-alanine. ATP + UDP-N-acetylmuramoyl-L-alanyl-gamma-D-glutamyl-meso-2,6-diaminopimelate + D-Alanyl-D-alanine <=> ADP + Orthophosphate + UDP-N-acetylmuramoyl-L-alanyl-D-glutamyl-6-carboxy-L-lysyl-D-alanyl-D-alanine (R04617, EC 6.3.2.10). Catalysed by UDP-N-acetylmuramoyl-tripeptide--D-alanyl-D-alanine ligase: BSL82_08215.
  UDP-N-acetylmuramoyl-L-alanyl-D-glutamyl-6-carboxy-L-lysyl-D-alanyl-D-alanine <=> Undecaprenyl-diphospho-N-acetylmuramoyl-L-alanyl-D-glutamyl-meso-2,6-diaminopimeloyl-D-alanyl-D-alanine. UDP-N-acetylmuramoyl-L-alanyl-D-glutamyl-6-carboxy-L-lysyl-D-alanyl-D-alanine + di-trans,poly-cis-Undecaprenyl phosphate <=> UMP + Undecaprenyl-diphospho-N-acetylmuramoyl-L-alanyl-D-glutamyl-meso-2,6-diaminopimeloyl-D-alanyl-D-alanine (R05630, EC 2.7.8.13). Catalysed by phospho-N-acetylmuramoyl-pentapeptide-transferase: BSL82_08205.
  Undecaprenyl-diphospho-N-acetylmuramoyl-L-alanyl-D-glutamyl-meso-2,6-diaminopimeloyl-D-alanyl-D-alanine <=> Undecaprenyl-diphospho-N-acetylmuramoyl-(N-acetylglucosamine)-L-alanyl-D-glutamyl-meso-2,6-diaminopimeloyl-D-alanyl-D-alanine. Undecaprenyl-diphospho-N-acetylmuramoyl-L-alanyl-D-glutamyl-meso-2,6-diaminopimeloyl-D-alanyl-D-alanine + UDP-N-acetyl-alpha-D-glucosamine <=> Undecaprenyl-diphospho-N-acetylmuramoyl-(N-acetylglucosamine)-L-alanyl-D-glutamyl-meso-2,6-diaminopimeloyl-D-alanyl-D-alanine + UDP (R05032, EC 2.4.1.227). Catalysed by UDP-N-acetylglucosamine--N-acetylmuramyl-(pentapeptide) pyrophosphoryl-undecaprenol N-acetylglucosamine transferase: BSL82_02680, BSL82_08190.
  UDP-glucose <=> D-Glucose 1-phosphate. UDP-glucose + H2O <=> UMP + D-Glucose 1-phosphate (R00287, EC 3.6.1.9). Catalysed by nucleoside triphosphate diphosphatase: BSL82_06175.
  Sucrose <=> D-Glucose + D-Fructose. Sucrose + H2O <=> D-Fructose + D-Glucose (R00801, EC 3.2.1.20). Catalysed by alpha-glucosidase: BSL82_06170.
  UDP-glucose <=> alpha,alpha'-Trehalose 6-phosphate. UDP-glucose + alpha-D-Glucose 6-phosphate <=> UDP + alpha,alpha'-Trehalose 6-phosphate (R02737, EC 2.4.1.15). Catalysed by trehalose 6-phosphate synthase: BSL82_09320.
  alpha,alpha'-Trehalose 6-phosphate <=> alpha,alpha-Trehalose. alpha,alpha'-Trehalose 6-phosphate + H2O <=> alpha,alpha-Trehalose + Orthophosphate (R02778, EC 3.1.3.12). Catalysed by trehalose 6-phosphate phosphatase: BSL82_09310.
  D-Glucuronolactone <=> D-Glucarate. D-Glucuronolactone + NAD+ + 2 H2O <=> D-Glucarate + NADH + H+ (R02957, EC 1.2.1.3). Catalysed by aldehyde dehydrogenase (NAD+): BSL82_08615.
  2,5-Dioxopentanoate <=> 2-Oxoglutarate. 2,5-Dioxopentanoate + NAD+ + H2O <=> 2-Oxoglutarate + NADH + H+ (R11768, EC 1.2.1.-). Catalysed by alpha-ketoglutaric semialdehyde dehydrogenase: BSL82_11820.
  O-Succinyl-L-homoserine <=> 2-Oxobutanoate. O-Succinyl-L-homoserine + H2O <=> 2-Oxobutanoate + Succinate + Ammonia (R00999, EC 2.5.1.48). Catalysed by cystathionine gamma-synthase: BSL82_05130.
  O-Succinyl-L-homoserine <=> L-Homocysteine. O-Succinyl-L-homoserine + Hydrogen sulfide <=> L-Homocysteine + Succinate (R01288, EC 2.5.1.48, 2.5.1.-). Catalysed by cystathionine gamma-synthase: BSL82_05130; O-succinylhomoserine sulfhydrylase: BSL82_00440.
  Indole-3-acetaldehyde <=> Indole-3-acetate. Indole-3-acetaldehyde + NAD+ + H2O <=> Indole-3-acetate + NADH + H+ (R02678, EC 1.2.1.3). Catalysed by aldehyde dehydrogenase (NAD+): BSL82_08615.
  3-Oxoadipyl-CoA <=> 3-Oxoadipate. Succinyl-CoA + 3-Oxoadipate <=> Succinate + 3-Oxoadipyl-CoA (R02990, EC 2.8.3.6). Catalysed by 3-oxoadipate CoA-transferase, alpha subunit: BSL82_04350; 3-oxoadipate CoA-transferase, beta subunit: BSL82_04355.
  3-Oxoadipate <=> 2-Maleylacetate. 3-Oxoadipate + NAD+ <=> 2-Maleylacetate + NADH + H+ (R02988, EC 1.3.1.32). Catalysed by maleylacetate reductase: BSL82_04305, BSL82_17585.
  3-Oxoadipate <=> 2-Maleylacetate. 3-Oxoadipate + NADP+ <=> 2-Maleylacetate + NADPH + H+ (R02989, EC 1.3.1.32). Catalysed by maleylacetate reductase: BSL82_04305, BSL82_17585.
  3,4-Dihydroxyphenylacetaldehyde <=> 3,4-Dihydroxyphenylacetate. 3,4-Dihydroxyphenylacetaldehyde + NAD+ + H2O <=> 3,4-Dihydroxyphenylacetate + NADH + H+ (R03300, EC 1.2.1.39). Catalysed by phenylacetaldehyde dehydrogenase: BSL82_04275, BSL82_11050.
  3-Hydroxyanthranilate <=> Cinnavalininate. 2 3-Hydroxyanthranilate + 4 Oxygen <=> Cinnavalininate + 2 Superoxide + 2 Hydrogen peroxide + 2 H+ (R02670, EC 1.11.1.6). Catalysed by catalase: BSL82_10575.
  Nicotinate D-ribonucleotide <=> Deamino-NAD+. Deamino-NAD+ + H2O <=> AMP + Nicotinate D-ribonucleotide (R03004, EC 3.6.1.22, 3.6.1.9). Catalysed by NAD+ diphosphatase: BSL82_00335; nucleoside triphosphate diphosphatase: BSL82_06175.
  Nicotinate D-ribonucleotide <=> Nicotinate D-ribonucleoside. Nicotinate D-ribonucleotide + H2O <=> Nicotinate D-ribonucleoside + Orthophosphate (R03346, EC 3.1.3.5). Catalysed by 5'/3'-nucleotidase: BSL82_14440.
  NAD+ <=> Nicotinamide. NAD+ + Histone N6-acetyl-L-lysine + H2O <=> Nicotinamide + Histone-L-lysine + O-Acetyl-ADP-ribose + H+ (R10633, EC 2.3.1.286). Catalysed by NAD-dependent protein deacetylase/lipoamidase: BSL82_14905.
  NAD+ <=> Nicotinamide. NAD+ + Protein N6-acetyl-L-lysine + H2O <=> Nicotinamide + Protein lysine + O-Acetyl-ADP-ribose + H+ (R10634, EC 2.3.1.286). Catalysed by NAD-dependent protein deacetylase/lipoamidase: BSL82_14905.
  NAD+ <=> NADP+. NADPH + NAD+ + H+ <=> NADP+ + NADH + H+ (R13176, EC 7.1.1.1). Catalysed by proton-translocating NAD(P)+ transhydrogenase subunit alpha: BSL82_01035, BSL82_01040; proton-translocating NAD(P)+ transhydrogenase subunit beta: BSL82_01045.
  dGDP <=> dGMP. ATP + dGMP <=> ADP + dGDP (R02090, EC 2.7.4.8). Catalysed by guanylate kinase: BSL82_16555.
  dCDP <=> dCMP. ATP + dCMP <=> ADP + dCDP (R01665, EC 2.7.4.25). Catalysed by CMP/dCMP kinase: BSL82_15555.
  4-Methyl-2-oxopentanoate <=> L-Leucine. L-Leucine + H2O + NAD+ <=> 4-Methyl-2-oxopentanoate + Ammonia + NADH + H+ (R01088, EC 1.4.1.9). Catalysed by leucine dehydrogenase: BSL82_12685.
  Links Enzyme N6-(lipoyl)lysine + 4-Methyl-2-oxopentanoate and [Dihydrolipoyllysine-residue (2-methylpropanoyl)transferase] S-(3-methylbutanoyl)dihydrolipoyllysine. 4-Methyl-2-oxopentanoate + Enzyme N6-(lipoyl)lysine <=> [Dihydrolipoyllysine-residue (2-methylpropanoyl)transferase] S-(3-methylbutanoyl)dihydrolipoyllysine + CO2 (R01702, EC 1.2.4.4). Catalysed by 2-oxoisovalerate dehydrogenase E1 component subunit alpha: BSL82_05300, BSL82_11190; 2-oxoisovalerate dehydrogenase E1 component subunit beta: BSL82_05295, BSL82_11185.
  L-Alanine <=> Pyruvate. L-Alanine + NAD+ + H2O <=> Pyruvate + Ammonia + NADH + H+ (R00396, EC 1.4.1.1). Catalysed by alanine dehydrogenase: BSL82_06705.
  L-Alanine <=> D-Alanine (R00401, EC 5.1.1.1). Catalysed by alanine racemase: BSL82_05060, BSL82_16205.
  2,3-Dihydroxytoluene <=> 2-Hydroxy-6-keto-2,4-heptadienoate. 2,3-Dihydroxytoluene + Oxygen <=> 2-Hydroxy-6-keto-2,4-heptadienoate (R04089, EC 1.13.11.2). Catalysed by catechol 2,3-dioxygenase: BSL82_10430.
  Formate <=> CO2. Formate + NAD+ <=> H+ + CO2 + NADH (R00519, EC 1.17.1.9). Catalysed by formate dehydrogenase major subunit: BSL82_07405; formate dehydrogenase iron-sulfur subunit: BSL82_07400; formate dehydrogenase subunit delta: BSL82_07410; formate dehydrogenase subunit gamma: BSL82_07395.
  Indole <=> L-Tryptophan. L-Serine + Indole <=> L-Tryptophan + H2O (R00674, EC 4.2.1.20). Catalysed by tryptophan synthase alpha chain: BSL82_17255; tryptophan synthase beta chain: BSL82_17260.
  Pyridoxal phosphate <=> Pyridoxamine phosphate. Pyridoxamine phosphate + H2O + Oxygen <=> Pyridoxal phosphate + Ammonia + Hydrogen peroxide (R00277, EC 1.4.3.5). Catalysed by pyridoxamine 5'-phosphate oxidase: BSL82_00260.
  D-Glucono-1,5-lactone <=> D-Glucose. D-Glucose + Ubiquinone <=> D-Glucono-1,5-lactone + Ubiquinol (R06620, EC 1.1.5.2). Catalysed by quinoprotein glucose dehydrogenase: BSL82_04620.
  O-Phospho-L-serine <=> L-Cysteine. O-Phospho-L-serine + Hydrogen sulfide <=> L-Cysteine + Orthophosphate (R07274, EC 2.5.1.47). Catalysed by cysteine synthase: BSL82_08255, BSL82_15040.
  Androstenedione <=> Androsta-1,4-diene-3,17-dione. Androstenedione + Acceptor <=> Androsta-1,4-diene-3,17-dione + Reduced acceptor (R09884, EC 1.3.99.4). Catalysed by 3-oxosteroid 1-dehydrogenase: BSL82_04290.
  Androsta-1,4-diene-3,17-dione <=> 9alpha-Hydroxyandrosta-1,4-diene-3,17-dione. Androsta-1,4-diene-3,17-dione + 2 Reduced ferredoxin + 2 H+ + Oxygen <=> 9alpha-Hydroxyandrosta-1,4-diene-3,17-dione + 2 Oxidized ferredoxin + H2O (R09860, EC 1.14.15.30). Catalysed by 3-ketosteroid 9alpha-monooxygenase subunit A: BSL82_11680, BSL82_11870.
  3-Hydroxy-9,10-secoandrosta-1,3,5(10)-triene-9,17-dione <=> 3,4-Dihydroxy-9,10-secoandrosta-1,3,5(10)-triene-9,17-dione. 3-Hydroxy-9,10-secoandrosta-1,3,5(10)-triene-9,17-dione + Reduced FMN + Oxygen <=> 3,4-Dihydroxy-9,10-secoandrosta-1,3,5(10)-triene-9,17-dione + FMN + H2O (R09819, EC 1.14.14.12). Catalysed by 3-hydroxy-9,10-secoandrosta-1,3,5(10)-triene-9,17-dione monooxygenase: BSL82_17410; 3-hydroxy-9,10-secoandrosta-1,3,5(10)-triene-9,17-dione monooxygenase reductase component: BSL82_17415.
  Thymine <=> Thymidine. Thymidine + Orthophosphate <=> Thymine + 2-Deoxy-D-ribose 1-phosphate (R01570, EC 2.4.2.4). Catalysed by thymidine phosphorylase: BSL82_19485.
  dTTP <=> dTMP. dTTP + H2O <=> dTMP + Diphosphate (R11323, EC 3.6.1.9, 3.6.1.-). Catalysed by nucleoside triphosphate diphosphatase: BSL82_06175; nucleoside triphosphate pyrophosphatase: BSL82_12390, BSL82_12810.
  Thymidine <=> dTMP. dTMP + H2O <=> Thymidine + Orthophosphate (R01569, EC 3.1.3.5). Catalysed by 5'/3'-nucleotidase: BSL82_14440.
  7,8-Diaminononanoate <=> 8-Amino-7-(carboxyamino)nonanoate. 7,8-Diaminononanoate + CO2 <=> 8-Amino-7-(carboxyamino)nonanoate (R12933, EC 6.3.3.3). Catalysed by dethiobiotin synthetase: BSL82_02595.
  3-Hydroxypimeloyl-CoA <=> 3-Oxopimeloyl-CoA. 3-Hydroxypimeloyl-CoA + NAD+ <=> 3-Oxopimeloyl-CoA + NADH + H+ (R05305, EC 1.1.1.35). Catalysed by 3-hydroxyacyl-CoA dehydrogenase: BSL82_11135.
  3-Oxopimeloyl-CoA <=> Glutaryl-CoA. 3-Oxopimeloyl-CoA + CoA <=> Glutaryl-CoA + Acetyl-CoA (R05586, EC 2.3.1.16). Catalysed by acetyl-CoA acyltransferase: BSL82_08720.
  Biotin <=> Biotinyl-5'-AMP. ATP + Biotin <=> Diphosphate + Biotinyl-5'-AMP (R01074, EC 6.3.4.15). Catalysed by BirA family transcriptional regulator, biotin operon repressor / biotin---[acetyl-CoA-carboxylase] ligase: BSL82_01730.
  Biotinyl-5'-AMP <=> Holo-[carboxylase]. Biotinyl-5'-AMP + Apo-[carboxylase] <=> AMP + Holo-[carboxylase] (R05145, EC 6.3.4.15). Catalysed by BirA family transcriptional regulator, biotin operon repressor / biotin---[acetyl-CoA-carboxylase] ligase: BSL82_01730.
  HCO3- <=> CO2. HCO3- + H+ <=> CO2 + H2O (R10092, EC 4.2.1.1). Catalysed by carbonic anhydrase: BSL82_05195, BSL82_06235.
  Maltose <=> D-Glucose. Maltose + H2O <=> 2 D-Glucose (R00028, EC 3.2.1.20). Catalysed by alpha-glucosidase: BSL82_06170.
  4a-Hydroxytetrahydrobiopterin <=> Dihydrobiopterin. 4a-Hydroxytetrahydrobiopterin <=> Dihydrobiopterin + H2O (R04734, EC 4.2.1.96). Catalysed by 4a-hydroxytetrahydrobiopterin dehydratase: BSL82_00700.
  Tetrahydrobiopterin <=> 7,8-Dihydrobiopterin. Tetrahydrobiopterin + NADP+ <=> 7,8-Dihydrobiopterin + NADPH + H+ (R11765, EC 1.5.1.3). Catalysed by dihydrofolate reductase: BSL82_12555.
  Ectoine <=> 5-Hydroxyectoine. Ectoine + 2-Oxoglutarate + Oxygen <=> 5-Hydroxyectoine + Succinate + CO2 (R08050, EC 1.14.11.55). Catalysed by ectoine hydroxylase: BSL82_01415.
  2-Hydroxyhepta-2,4-dienedioate <=> 2,4-Dihydroxyhept-2-enedioate. 2-Hydroxyhepta-2,4-dienedioate + H2O <=> 2,4-Dihydroxyhept-2-enedioate (R06897, EC 4.2.1.-). Catalysed by 2-oxo-hept-3-ene-1,7-dioate hydratase: BSL82_13925.
  2-Oxohept-3-enedioate <=> 2,4-Dihydroxyhept-2-enedioate. 2-Oxohept-3-enedioate + H2O <=> 2,4-Dihydroxyhept-2-enedioate (R04132, EC 4.2.1.-). Catalysed by 2-oxo-hept-3-ene-1,7-dioate hydratase: BSL82_13925.
  S-(Hydroxymethyl)glutathione <=> S-Formylglutathione. S-(Hydroxymethyl)glutathione + NAD+ <=> S-Formylglutathione + NADH + H+ (R06983, EC 1.1.1.284). Catalysed by S-(hydroxymethyl)glutathione dehydrogenase / alcohol dehydrogenase: BSL82_08620, BSL82_14130.
  S-Formylglutathione <=> Formate. S-Formylglutathione + H2O <=> Formate + Glutathione (R00527, EC 3.1.2.12). Catalysed by S-formylglutathione hydrolase: BSL82_14135.
  Molybdoenzyme molybdenum cofactor <=> Guanylyl molybdenum cofactor. Molybdoenzyme molybdenum cofactor + GTP <=> Guanylyl molybdenum cofactor + Diphosphate (R11581, EC 2.7.7.77). Catalysed by molybdenum cofactor guanylyltransferase: BSL82_05460.
  Molybdoenzyme molybdenum cofactor <=> Cytidylyl molybdenum cofactor. Molybdoenzyme molybdenum cofactor + CTP <=> Cytidylyl molybdenum cofactor + Diphosphate (R11582, EC 2.7.7.76). Catalysed by molybdenum cofactor cytidylyltransferase: BSL82_12965.
  Propanoate <=> Propanoyl-CoA. ATP + Propanoate + CoA <=> AMP + Diphosphate + Propanoyl-CoA (R00925, EC 6.2.1.1). Catalysed by acetyl-CoA synthetase: BSL82_03245, BSL82_04595, BSL82_10715, BSL82_17430.
  D-Tagatose 6-phosphate <=> D-Tagatose 1,6-bisphosphate. D-Tagatose 6-phosphate + ATP <=> D-Tagatose 1,6-bisphosphate + ADP (R03236, EC 2.7.1.11). Catalysed by ATP-dependent phosphofructokinase / diphosphate-dependent phosphofructokinase: BSL82_14980.
  myo-Inositol 4-phosphate <=> myo-Inositol. myo-Inositol 4-phosphate + H2O <=> myo-Inositol + Orthophosphate (R01186, EC 3.1.3.25). Catalysed by myo-inositol-1(or 4)-monophosphatase: BSL82_01805, BSL82_12610.
  1D-myo-Inositol 3-phosphate <=> CDP-1L-myo-inositol. CTP + 1D-myo-Inositol 3-phosphate <=> Diphosphate + CDP-1L-myo-inositol (R09669, EC 2.7.7.74). Catalysed by 1L-myo-inositol 1-phosphate cytidylyltransferase: BSL82_01690.
  Agmatine <=> N-Carbamoylputrescine. Agmatine + H2O <=> N-Carbamoylputrescine + Ammonia (R01416, EC 3.5.3.12). Catalysed by agmatine deiminase: BSL82_02890.
  N-Carbamoylputrescine <=> Putrescine. N-Carbamoylputrescine + H2O <=> Putrescine + CO2 + Ammonia (R01152, EC 3.5.1.53). Catalysed by N-carbamoylputrescine amidase: BSL82_02885.
  4-Aminobutyraldehyde <=> 4-Aminobutanoate. 4-Aminobutyraldehyde + NADP+ + H2O <=> 4-Aminobutanoate + NADPH + H+ (R01986, EC 1.2.1.3). Catalysed by aldehyde dehydrogenase (NAD+): BSL82_08615.

The pathway described above: Metabolic pathways - Tardibacter chloracetimidivorans
KEGG pathway sphj01100
